# Folate biosynthesis - Xylella fastidiosa subsp. sandyi Ann-1
KEGG pathway xfs00790
Organism: Xylella fastidiosa subsp. sandyi Ann-1 (Prokaryotes > Bacteria > other Gammaproteobacteria > Xylella)
The steps and any description are KEGG's general ones. This genome's genes are matched to them by orthology.
Class: Metabolism > Metabolism of cofactors and vitamins

Tetrahydrofolate biosynthesis, GTP => THF (module M00126, complete in this genome)
(1) GTP => Formamidopyrimidine nucleoside triphosphate. GTP + H2O <=> Formamidopyrimidine nucleoside triphosphate (R00428, EC 3.5.4.16). Catalysed by GTP cyclohydrolase IA: D934_09855; GTP cyclohydrolase IB: D934_10205.
(2) Formamidopyrimidine nucleoside triphosphate => 2,5-Diaminopyrimidine nucleoside triphosphate. Formamidopyrimidine nucleoside triphosphate + H2O <=> 2,5-Diaminopyrimidine nucleoside triphosphate + Formate (R05046, EC 3.5.4.16). Catalysed by GTP cyclohydrolase IA: D934_09855; GTP cyclohydrolase IB: D934_10205.
(3) 2,5-Diaminopyrimidine nucleoside triphosphate <=> 2,5-Diamino-6-(5'-triphosphoryl-3',4'-trihydroxy-2'-oxopentyl)-amino-4-oxopyrimidine (R05048, EC 3.5.4.16). Catalysed by GTP cyclohydrolase IA: D934_09855; GTP cyclohydrolase IB: D934_10205.
(4) 2,5-Diamino-6-(5'-triphosphoryl-3',4'-trihydroxy-2'-oxopentyl)-amino-4-oxopyrimidine => 7,8-Dihydroneopterin 3'-triphosphate. 7,8-Dihydroneopterin 3'-triphosphate + H2O <=> 2,5-Diamino-6-(5'-triphosphoryl-3',4'-trihydroxy-2'-oxopentyl)-amino-4-oxopyrimidine (R04639, EC 3.5.4.16). Catalysed by GTP cyclohydrolase IA: D934_09855; GTP cyclohydrolase IB: D934_10205.
(5) 7,8-Dihydroneopterin 3'-triphosphate => Dihydroneopterin phosphate. Reaction R04638. No gene is listed for this step.
(6) Dihydroneopterin phosphate => 7,8-Dihydroneopterin. Reaction R04621. No gene is listed for this step.
- Alternative to steps 5-6: 7,8-Dihydroneopterin 3'-triphosphate => 7,8-Dihydroneopterin. 7,8-Dihydroneopterin 3'-triphosphate + 3 H2O <=> 7,8-Dihydroneopterin + 3 Orthophosphate (R04620, EC 3.1.3.1). Catalysed by alkaline phosphatase: D934_11675.
(7) 7,8-Dihydroneopterin => 6-(Hydroxymethyl)-7,8-dihydropterin. 7,8-Dihydroneopterin <=> Glycolaldehyde + 6-(Hydroxymethyl)-7,8-dihydropterin (R03504, EC 4.1.2.25). Catalysed by 7,8-dihydroneopterin aldolase/epimerase/oxygenase: folB (D934_08160).
(8) 6-(Hydroxymethyl)-7,8-dihydropterin => 6-Hydroxymethyl-7,8-dihydropterin diphosphate. ATP + 6-(Hydroxymethyl)-7,8-dihydropterin <=> AMP + 6-Hydroxymethyl-7,8-dihydropterin diphosphate (R03503, EC 2.7.6.3). Catalysed by 2-amino-4-hydroxy-6-hydroxymethyldihydropteridine diphosphokinase: D934_01930, D934_04915.
(9) From the product of step 7: 6-(Hydroxymethyl)-7,8-dihydropterin => Dihydropteroate. 6-(Hydroxymethyl)-7,8-dihydropterin + 4-Aminobenzoate <=> Dihydropteroate + H2O (R03066, EC 2.5.1.15). Catalysed by dihydropteroate synthase: D934_01295.
(10) From the product of step 8: 6-Hydroxymethyl-7,8-dihydropterin diphosphate => Dihydropteroate. 6-Hydroxymethyl-7,8-dihydropterin diphosphate + 4-Aminobenzoate <=> Diphosphate + Dihydropteroate (R03067, EC 2.5.1.15). Catalysed by dihydropteroate synthase: D934_01295.
(11) Dihydropteroate => Dihydrofolate. ATP + Dihydropteroate + L-Glutamate <=> ADP + Orthophosphate + Dihydrofolate (R02237, EC 6.3.2.12, 6.3.2.17). Catalysed by dihydrofolate synthase / folylpolyglutamate synthase: D934_09690.
(12) Dihydrofolate <=> Tetrahydrofolate. Tetrahydrofolate + NAD+ <=> Dihydrofolate + NADH + H+ (R00936, EC 1.5.1.3). Catalysed by dihydrofolate reductase: D934_10910. Alternatively: Tetrahydrofolate + NADP+ <=> Dihydrofolate + NADPH + H+ (R00939, EC 1.5.1.3). Catalysed by dihydrofolate reductase: D934_10910.

PreQ1 biosynthesis, GTP => 7-Aminomethyl-7-deazaguanine (module M00988, complete in this genome)
(1) GTP => Formamidopyrimidine nucleoside triphosphate. Reaction R00428 (D934_09855, D934_10205), as in step 1 of module M00126.
(2) Formamidopyrimidine nucleoside triphosphate => 2,5-Diaminopyrimidine nucleoside triphosphate. Reaction R05046 (D934_09855, D934_10205), as in step 2 of module M00126.
(3) 2,5-Diaminopyrimidine nucleoside triphosphate => 2,5-Diamino-6-(5'-triphosphoryl-3',4'-trihydroxy-2'-oxopentyl)-amino-4-oxopyrimidine. Reaction R05048 (D934_09855, D934_10205), as in step 3 of module M00126.
(4) 2,5-Diamino-6-(5'-triphosphoryl-3',4'-trihydroxy-2'-oxopentyl)-amino-4-oxopyrimidine => 7,8-Dihydroneopterin 3'-triphosphate. Reaction R04639 (D934_09855, D934_10205), as in step 4 of module M00126.
(5) 7,8-Dihydroneopterin 3'-triphosphate => 6-Carboxy-5,6,7,8-tetrahydropterin. 7,8-Dihydroneopterin 3'-triphosphate + H2O <=> 6-Carboxy-5,6,7,8-tetrahydropterin + Acetaldehyde + Triphosphate (R09959, EC 4.1.2.50). Catalysed by 6-pyruvoyltetrahydropterin/6-carboxytetrahydropterin synthase: D934_01790.
(6) 6-Carboxy-5,6,7,8-tetrahydropterin => 7-Carboxy-7-carbaguanine. 6-Carboxy-5,6,7,8-tetrahydropterin <=> 7-Carboxy-7-carbaguanine + Ammonia (R10002, EC 4.3.99.3). Catalysed by 7-carboxy-7-deazaguanine synthase: D934_09430.
(7) 7-Carboxy-7-carbaguanine => 7-Cyano-7-carbaguanine. 2 ATP + Ammonia + 7-Carboxy-7-carbaguanine <=> 2 AMP + 2 Diphosphate + 7-Cyano-7-carbaguanine (R09978, EC 6.3.4.20). Catalysed by 7-cyano-7-deazaguanine synthase: D934_07635.
(8) 7-Cyano-7-carbaguanine => 7-Aminomethyl-7-carbaguanine. 7-Aminomethyl-7-carbaguanine + 2 NADP+ <=> 7-Cyano-7-carbaguanine + 2 NADPH + 2 H+ (R07605, EC 1.7.1.13). Catalysed by 7-cyano-7-deazaguanine reductase: queF (D934_11105).

Further reactions
- GTP => 2,5-Diamino-6-(5-phospho-D-ribosylamino)pyrimidin-4(3H)-one. GTP + 4 H2O <=> Formate + 2,5-Diamino-6-(5-phospho-D-ribosylamino)pyrimidin-4(3H)-one + 2 Orthophosphate (R00425, EC 3.5.4.25). Catalysed by GTP cyclohydrolase II: D934_09885; 3,4-dihydroxy 2-butanone 4-phosphate synthase / GTP cyclohydrolase II: D934_05430.
- 7,8-Dihydroneopterin 3'-triphosphate => 6-Pyruvoyltetrahydropterin. 7,8-Dihydroneopterin 3'-triphosphate <=> 6-Pyruvoyltetrahydropterin + Triphosphate (R04286, EC 4.2.3.12). Catalysed by 6-pyruvoyltetrahydropterin/6-carboxytetrahydropterin synthase: D934_01790.
- 7,8-Dihydroneopterin => 7,8-Dihydroxanthopterin. 7,8-Dihydroneopterin + Oxygen <=> 7,8-Dihydroxanthopterin + Formate + Glycolaldehyde (R11037, EC 1.13.11.81). Catalysed by 7,8-dihydroneopterin aldolase/epimerase/oxygenase: folB.
- 7,8-Dihydroneopterin <=> 7,8-Dihydromonapterin (R11073, EC 5.1.99.8). Catalysed by 7,8-dihydroneopterin aldolase/epimerase/oxygenase: folB.
- Dihydrofolate <=> Folate. Dihydrofolate + NAD+ <=> Folate + NADH + H+ (R02235, EC 1.5.1.3). Catalysed by dihydrofolate reductase: D934_10910.
- Folate => Tetrahydrofolate. Tetrahydrofolate + 2 NAD+ <=> Folate + 2 NADH + 2 H+ (R00937, EC 1.5.1.3). Catalysed by dihydrofolate reductase: D934_10910.
- Tetrahydrofolate <=> THF-L-glutamate. ATP + Tetrahydrofolate + L-Glutamate <=> ADP + Orthophosphate + THF-L-glutamate (R00942, EC 6.3.2.17). Catalysed by dihydrofolate synthase / folylpolyglutamate synthase: D934_09690.
- Folate => Tetrahydrofolate. Tetrahydrofolate + 2 NADP+ <=> Folate + 2 NADPH + 2 H+ (R00940, EC 1.5.1.3). Catalysed by dihydrofolate reductase: D934_10910.
- Dihydrofolate <=> Folate. Dihydrofolate + NADP+ <=> Folate + NADPH + H+ (R02236, EC 1.5.1.3). Catalysed by dihydrofolate reductase: D934_10910.
- 4a-Hydroxytetrahydrobiopterin => Dihydrobiopterin. 4a-Hydroxytetrahydrobiopterin <=> Dihydrobiopterin + H2O (R04734, EC 4.2.1.96). Catalysed by 4a-hydroxytetrahydrobiopterin dehydratase: D934_00085.
- 7,8-Dihydrobiopterin => Tetrahydrobiopterin. Tetrahydrobiopterin + NADP+ <=> 7,8-Dihydrobiopterin + NADPH + H+ (R11765, EC 1.5.1.3, 1.5.1.33). Catalysed by dihydrofolate reductase: D934_10910; pteridine reductase: D934_04920.
- Biopterin => Tetrahydrobiopterin. Tetrahydrobiopterin + 2 NADP+ <=> Biopterin + 2 NADPH + 2 H+ (R01812, EC 1.5.1.33). Catalysed by pteridine reductase: D934_04920.
- Biopterin => 7,8-Dihydrobiopterin. 7,8-Dihydrobiopterin + NADP+ <=> Biopterin + NADPH + H+ (R12644, EC 1.5.1.33). Catalysed by pteridine reductase: D934_04920.
- Chorismate => 4-Amino-4-deoxychorismate. Chorismate + 2 L-Glutamine + H2O <=> 4-Amino-4-deoxychorismate + 2 L-Glutamate + Ammonia (R12939, EC 2.6.1.123). Catalysed by 4-amino-4-deoxychorismate synthase (2-amino-4-deoxychorismate-forming) component I: D934_11590.
- THF-polyglutamate <=> THF-polyglutamate. ATP + THF-polyglutamate(n) + L-Glutamate <=> ADP + Orthophosphate + THF-polyglutamate(n+1) (R04241, EC 6.3.2.17). Catalysed by dihydrofolate synthase / folylpolyglutamate synthase: D934_09690.

Modules complete in this genome
- Tetrahydrofolate biosynthesis, GTP => THF (M00126)
- PreQ1 biosynthesis, GTP => 7-Aminomethyl-7-deazaguanine (M00988)
